blankName (SysBioChalmers/Yarrowia_Multifactor): Fatty acid degradation
Organism: Yarrowia lipolytica CLIB122
127 reactions and 16 genes.

1. acetyl-CoA C-acyltransferase (palmitoyl-CoA)
   3-oxooctadecanoyl-CoA [peroxisome] + CoA [peroxisome] + 0.808164 prot_Q05493 [cytoplasm] -> acetyl-CoA [peroxisome] + palmitoyl-CoA [peroxisome]
   Genes: YALI0E18568g

2. acyl-CoA oxidase (hexadecanoyl-CoA)
   palmitoyl-CoA [peroxisome] + oxygen [peroxisome] + 0.277813 prot_O74936 [cytoplasm] -> hydrogen peroxide [peroxisome] + hexadec-2-enoyl-CoA [peroxisome]
   Genes: YALI0D24750g

3. acyl-CoA oxidase (decanoyl-CoA)
   decanoyl-CoA [peroxisome] + oxygen [peroxisome] + 1.16639 prot_O74936 [cytoplasm] -> hydrogen peroxide [peroxisome] + trans-dec-2-enoyl-CoA [peroxisome]
   Genes: YALI0D24750g

4. acyl-CoA oxidase (dodecanoyl-CoA)
   lauroyl-CoA [peroxisome] + oxygen [peroxisome] + 1.19967 prot_O74936 [cytoplasm] -> hydrogen peroxide [peroxisome] + trans-dodec-2-enoyl-CoA [peroxisome]
   Genes: YALI0D24750g

5. acyl-CoA oxidase (hexacosanoyl-CoA)
   oxygen [peroxisome] + hexacosanoyl-CoA [peroxisome] + 1.37745 prot_O74936 [cytoplasm] -> hydrogen peroxide [peroxisome] + trans-hexacos-2-enoyl-CoA [peroxisome]
   Genes: YALI0D24750g

6. acyl-CoA oxidase (tetradecanoyl-CoA)
   myristoyl-CoA [peroxisome] + oxygen [peroxisome] + 1.23056 prot_O74936 [cytoplasm] -> hydrogen peroxide [peroxisome] + trans-tetradec-2-enoyl-CoA [peroxisome]
   Genes: YALI0D24750g

7. fatty-acyl-CoA synthase (n-C16:0CoA)
   21 H+_p+1 + 7 malonyl-CoA + 14 NADPH + acetyl-CoA + 6.42353 prot_P34229 + 5.59487 prot_Q6CE16 -> palmitoyl-CoA + 7 H2O + 14 NADP(+) + 7 CoA + 7 CO2  (cytoplasm)
   Genes: YALI0B15059g and YALI0B19382g

8. fatty-acyl-CoA synthase (n-C18:0CoA)
   24 H+_p+1 + 8 malonyl-CoA + 16 NADPH + acetyl-CoA + 6.42353 prot_P34229 + 5.59487 prot_Q6CE16 -> stearoyl-CoA + 8 H2O + 16 NADP(+) + 8 CoA + 8 CO2  (cytoplasm)
   Genes: YALI0B15059g and YALI0B19382g

9. fatty-acid--CoA ligase (dodecanoate), ER membrane
   ATP [endoplasmic reticulum membrane] + laurate [endoplasmic reticulum membrane] + CoA [endoplasmic reticulum membrane] + 0.824184 prot_Q6C8Q3 [cytoplasm] -> lauroyl-CoA [endoplasmic reticulum membrane] + AMP [endoplasmic reticulum membrane] + diphosphate [endoplasmic reticulum membrane]
   Genes: YALI0D17864g

10. fatty-acid--CoA ligase (tetradecanoate), ER membrane
   ATP [endoplasmic reticulum membrane] + myristate [endoplasmic reticulum membrane] + CoA [endoplasmic reticulum membrane] + 0.824184 prot_Q6C8Q3 [cytoplasm] -> myristoyl-CoA [endoplasmic reticulum membrane] + AMP [endoplasmic reticulum membrane] + diphosphate [endoplasmic reticulum membrane]
   Genes: YALI0D17864g

11. fatty-acid--CoA ligase (hexadecanoate), ER membrane
   ATP [endoplasmic reticulum membrane] + palmitate [endoplasmic reticulum membrane] + CoA [endoplasmic reticulum membrane] + 0.824184 prot_Q6C8Q3 [cytoplasm] -> palmitoyl-CoA [endoplasmic reticulum membrane] + AMP [endoplasmic reticulum membrane] + diphosphate [endoplasmic reticulum membrane]
   Genes: YALI0D17864g

12. fatty-acid--CoA ligase (hexadecenoate), ER membrane
   ATP [endoplasmic reticulum membrane] + palmitoleate [endoplasmic reticulum membrane] + CoA [endoplasmic reticulum membrane] + 0.824184 prot_Q6C8Q3 [cytoplasm] -> AMP [endoplasmic reticulum membrane] + palmitoleoyl-CoA [endoplasmic reticulum membrane] + diphosphate [endoplasmic reticulum membrane]
   Genes: YALI0D17864g

13. fatty-acid--CoA ligase (octadecanoate), ER membrane
   ATP [endoplasmic reticulum membrane] + stearate [endoplasmic reticulum membrane] + CoA [endoplasmic reticulum membrane] + 0.824184 prot_Q6C8Q3 [cytoplasm] -> stearoyl-CoA [endoplasmic reticulum membrane] + AMP [endoplasmic reticulum membrane] + diphosphate [endoplasmic reticulum membrane]
   Genes: YALI0D17864g

14. fatty-acid--CoA ligase (octadecenoate), ER membrane
   ATP [endoplasmic reticulum membrane] + oleate [endoplasmic reticulum membrane] + CoA [endoplasmic reticulum membrane] + 0.824184 prot_Q6C8Q3 [cytoplasm] -> AMP [endoplasmic reticulum membrane] + oleoyl-CoA [endoplasmic reticulum membrane] + diphosphate [endoplasmic reticulum membrane]
   Genes: YALI0D17864g

15. fatty-acid--CoA ligase (dodecanoate), lipid particle
   ATP [lipid particle] + laurate [lipid particle] + CoA [lipid particle] + 0.824184 prot_Q6C8Q3 [cytoplasm] -> AMP [lipid particle] + lauroyl-CoA [lipid particle] + diphosphate [lipid particle]
   Genes: YALI0D17864g

16. fatty-acid--CoA ligase (tetradecanoate), lipid particle
   ATP [lipid particle] + myristate [lipid particle] + CoA [lipid particle] + 0.824184 prot_Q6C8Q3 [cytoplasm] -> AMP [lipid particle] + myristoyl-CoA [lipid particle] + diphosphate [lipid particle]
   Genes: YALI0D17864g

17. fatty-acid--CoA ligase (hexadecanoate), lipid particle
   ATP [lipid particle] + palmitate [lipid particle] + CoA [lipid particle] + 0.824184 prot_Q6C8Q3 [cytoplasm] -> AMP [lipid particle] + palmitoyl-CoA [lipid particle] + diphosphate [lipid particle]
   Genes: YALI0D17864g

18. fatty-acid--CoA ligase (hexadecenoate), lipid particle
   ATP [lipid particle] + palmitoleate [lipid particle] + CoA [lipid particle] + 0.824184 prot_Q6C8Q3 [cytoplasm] -> AMP [lipid particle] + palmitoleoyl-CoA [lipid particle] + diphosphate [lipid particle]
   Genes: YALI0D17864g

19. fatty-acid--CoA ligase (octadecanoate), lipid particle
   ATP [lipid particle] + stearate [lipid particle] + CoA [lipid particle] + 0.824184 prot_Q6C8Q3 [cytoplasm] -> AMP [lipid particle] + stearoyl-CoA [lipid particle] + diphosphate [lipid particle]
   Genes: YALI0D17864g

20. fatty-acid--CoA ligase (octadecenoate), lipid particle
   ATP [lipid particle] + oleate [lipid particle] + CoA [lipid particle] + 0.824184 prot_Q6C8Q3 [cytoplasm] -> AMP [lipid particle] + oleoyl-CoA [lipid particle] + diphosphate [lipid particle]
   Genes: YALI0D17864g

21. fatty-acid--CoA ligase (hexadecenoate), peroxisome
   palmitoleate [peroxisome] + CoA [peroxisome] + ATP [peroxisome] + 15.7304 prot_Q6C5Q8 [cytoplasm] -> palmitoleoyl-CoA [peroxisome] + AMP [peroxisome] + diphosphate [peroxisome]
   Genes: YALI0E16016g

22. acyl-CoA oxidase (palmitoleoyl-CoA)
   palmitoleoyl-CoA [peroxisome] + oxygen [peroxisome] + 2.32789 prot_O74935 [cytoplasm] -> trans-2,cis-9-hexadecadienoyl-CoA [peroxisome] + hydrogen peroxide [peroxisome]
   Genes: YALI0F10857g

23. 2-enoyl-CoA hydratase (3-hydroxy-cis-hexadec-9-enoyl-CoA)
   trans-2,cis-9-hexadecadienoyl-CoA [peroxisome] + H2O [peroxisome] + 0.375386 prot_F2Z6I5 [cytoplasm] -> (R)-3-hydroxy-cis-hexadec-9-enoyl-CoA [peroxisome]
   Genes: YALI0E15378g

24. 3-hydroxyacyl-CoA dehydrogenase (3-oxo-cis-hexadec-9-enoyl-CoA)
   NAD [peroxisome] + (R)-3-hydroxy-cis-hexadec-9-enoyl-CoA [peroxisome] + 0.375386 prot_F2Z6I5 [cytoplasm] -> H+_p+1 [peroxisome] + NADH [peroxisome] + 3-oxo-cis-hexadec-9-enoyl-CoA [peroxisome]
   Genes: YALI0E15378g

25. 3-hydroxyacyl-CoA dehydrogenase (3-oxohexacosanoyl-CoA) (reversible)
   H+_p+1 [peroxisome] + NADH [peroxisome] + 3-oxohexacosanoyl-CoA [peroxisome] + 1.8636 prot_F2Z6I5 [cytoplasm] -> NAD [peroxisome] + (R)-3-hydroxyhexacosanoyl-CoA [peroxisome]
   Genes: YALI0E15378g

26. 3-hydroxyacyl-CoA dehydrogenase (3-oxohexacosanoyl-CoA)
   NAD [peroxisome] + (R)-3-hydroxyhexacosanoyl-CoA [peroxisome] + 2.56365 prot_F2Z6I5 [cytoplasm] -> H+_p+1 [peroxisome] + NADH [peroxisome] + 3-oxohexacosanoyl-CoA [peroxisome]
   Genes: YALI0E15378g

27. 2,4-dienoyl-CoA reductase (trans-2,trans-4-dodecadienoyl-CoA)
   H+_p+1 [peroxisome] + trans-2,trans-4-dodecadienoyl-CoA [peroxisome] + NADPH [peroxisome] + 0.222468 prot_Q6CD80 [cytoplasm] -> trans-dodec-3-enoyl-CoA [peroxisome] + NADP(+) [peroxisome]
   Genes: YALI0C03003g

28. delta3,delta2-enoyl-CoA isomerase (trans-dodec-3-enoyl-CoA)
   trans-dodec-3-enoyl-CoA [peroxisome] + 0.00182455 prot_Q6CF43 [cytoplasm] -> trans-dodec-2-enoyl-CoA [peroxisome]
   Genes: YALI0B10406g

29. 2,4-dienoyl-CoA reductase (trans-2,trans-4-dodecadienoyl-CoA)
   H+_p+1 [peroxisome] + trans-2,trans-4-dodecadienoyl-CoA [peroxisome] + NADPH [peroxisome] + 0.221501 prot_Q6CAL6 [cytoplasm] -> trans-dodec-3-enoyl-CoA [peroxisome] + NADP(+) [peroxisome]
   Genes: YALI0D01694g

30. 2,4-dienoyl-CoA reductase (trans-2,trans-4-dodecadienoyl-CoA)
   H+_p+1 [peroxisome] + trans-2,trans-4-dodecadienoyl-CoA [peroxisome] + NADPH [peroxisome] + 0.219026 prot_Q6C5X5 [cytoplasm] -> trans-dodec-3-enoyl-CoA [peroxisome] + NADP(+) [peroxisome]
   Genes: YALI0E14322g

31. 2,4-dienoyl-CoA reductase (trans-2,trans-4-tetradecadienoyl-CoA)
   H+_p+1 [peroxisome] + trans-2,trans-4-tetradecadienoyl-CoA [peroxisome] + NADPH [peroxisome] + 0.222468 prot_Q6CD80 [cytoplasm] -> trans-tetradec-3-enoyl-CoA [peroxisome] + NADP(+) [peroxisome]
   Genes: YALI0C03003g

32. delta3,delta2-enoyl-CoA isomerase (trans-tetradec-3-enoyl-CoA)
   trans-tetradec-3-enoyl-CoA [peroxisome] + 0.00182455 prot_Q6CF43 [cytoplasm] -> trans-tetradec-2-enoyl-CoA [peroxisome]
   Genes: YALI0B10406g

33. 2,4-dienoyl-CoA reductase (trans-2,trans-4-tetradecadienoyl-CoA)
   H+_p+1 [peroxisome] + trans-2,trans-4-tetradecadienoyl-CoA [peroxisome] + NADPH [peroxisome] + 0.221501 prot_Q6CAL6 [cytoplasm] -> trans-tetradec-3-enoyl-CoA [peroxisome] + NADP(+) [peroxisome]
   Genes: YALI0D01694g

34. 2,4-dienoyl-CoA reductase (trans-2,trans-4-tetradecadienoyl-CoA)
   H+_p+1 [peroxisome] + trans-2,trans-4-tetradecadienoyl-CoA [peroxisome] + NADPH [peroxisome] + 0.219026 prot_Q6C5X5 [cytoplasm] -> trans-tetradec-3-enoyl-CoA [peroxisome] + NADP(+) [peroxisome]
   Genes: YALI0E14322g

35. acetyl-CoA C-acyltransferase (tetracosanoyl-CoA)
   CoA [peroxisome] + 3-oxohexacosanoyl-CoA [peroxisome] + 1.86259 prot_Q05493 [cytoplasm] -> acetyl-CoA [peroxisome] + tetracosanoyl-CoA [peroxisome]
   Genes: YALI0E18568g

36. acyl-CoA oxidase (tetracosanoyl-CoA)
   tetracosanoyl-CoA [peroxisome] + oxygen [peroxisome] + 2.40768 prot_O74935 [cytoplasm] -> trans-tetracos-2-enoyl-CoA [peroxisome] + hydrogen peroxide [peroxisome]
   Genes: YALI0F10857g

37. 2-enoyl-CoA hydratase (3-hydroxytetracosanoyl-CoA)
   trans-tetracos-2-enoyl-CoA [peroxisome] + H2O [peroxisome] + 0.375386 prot_F2Z6I5 [cytoplasm] -> (R)-3-hydroxytetracosanoyl-CoA [peroxisome]
   Genes: YALI0E15378g

38. 3-hydroxyacyl-CoA dehydrogenase (3-oxotetracosanoyl-CoA)
   NAD [peroxisome] + (R)-3-hydroxytetracosanoyl-CoA [peroxisome] + 2.52688 prot_F2Z6I5 [cytoplasm] -> H+_p+1 [peroxisome] + NADH [peroxisome] + 3-oxotetracosanoyl-CoA [peroxisome]
   Genes: YALI0E15378g

39. acetyl-CoA C-acyltransferase (docosanoyl-CoA)
   3-oxotetracosanoyl-CoA [peroxisome] + CoA [peroxisome] + 1.86259 prot_Q05493 [cytoplasm] -> docosanoyl-CoA [peroxisome] + acetyl-CoA [peroxisome]
   Genes: YALI0E18568g

40. acyl-CoA oxidase (docosanoyl-CoA)
   docosanoyl-CoA [peroxisome] + oxygen [peroxisome] + 2.37506 prot_O74935 [cytoplasm] -> trans-docos-2-enoyl-CoA [peroxisome] + hydrogen peroxide [peroxisome]
   Genes: YALI0F10857g

41. 2-enoyl-CoA hydratase (3-hydroxydocosanoyl-CoA)
   trans-docos-2-enoyl-CoA [peroxisome] + H2O [peroxisome] + 2.85969 prot_F2Z6I5 [cytoplasm] -> (R)-3-hydroxydocosanoyl-CoA [peroxisome]
   Genes: YALI0E15378g

42. 3-hydroxyacyl-CoA dehydrogenase (3-oxodocosanoyl-CoA)
   NAD [peroxisome] + (R)-3-hydroxydocosanoyl-CoA [peroxisome] + 2.48774 prot_F2Z6I5 [cytoplasm] -> H+_p+1 [peroxisome] + NADH [peroxisome] + 3-oxodocosanoyl-CoA [peroxisome]
   Genes: YALI0E15378g

43. acetyl-CoA C-acyltransferase (icosanoyl-CoA)
   3-oxodocosanoyl-CoA [peroxisome] + CoA [peroxisome] + 1.86259 prot_Q05493 [cytoplasm] -> icosanoyl-CoA [peroxisome] + acetyl-CoA [peroxisome]
   Genes: YALI0E18568g

44. acyl-CoA oxidase (icosanoyl-CoA)
   icosanoyl-CoA [peroxisome] + oxygen [peroxisome] + 2.3417 prot_O74935 [cytoplasm] -> trans-icos-2-enoyl-CoA [peroxisome] + hydrogen peroxide [peroxisome]
   Genes: YALI0F10857g

45. 2-enoyl-CoA hydratase (3-hydroxyicosanoyl-CoA)
   trans-icos-2-enoyl-CoA [peroxisome] + H2O [peroxisome] + 0.375386 prot_F2Z6I5 [cytoplasm] -> (R)-3-hydroxyicosanoyl-CoA [peroxisome]
   Genes: YALI0E15378g

46. 3-hydroxyacyl-CoA dehydrogenase (3-oxoicosanoyl-CoA)
   NAD [peroxisome] + (R)-3-hydroxyicosanoyl-CoA [peroxisome] + 2.44604 prot_F2Z6I5 [cytoplasm] -> H+_p+1 [peroxisome] + NADH [peroxisome] + 3-oxoicosanoyl-CoA [peroxisome]
   Genes: YALI0E15378g

47. acetyl-CoA C-acyltransferase (stearoyl-CoA)
   3-oxoicosanoyl-CoA [peroxisome] + CoA [peroxisome] + 1.86259 prot_Q05493 [cytoplasm] -> acetyl-CoA [peroxisome] + stearoyl-CoA [peroxisome]
   Genes: YALI0E18568g

48. acyl-CoA oxidase (octadecanoyl-CoA)
   oxygen [peroxisome] + stearoyl-CoA [peroxisome] + 1.28613 prot_O74936 [cytoplasm] -> hydrogen peroxide [peroxisome] + trans-octadec-2-enoyl-CoA [peroxisome]
   Genes: YALI0D24750g

49. 2-enoyl-CoA hydratase (3-hydroxyicosanoyl-CoA)
   trans-icos-2-enoyl-CoA [peroxisome] + H2O [peroxisome] + 0.0586375 prot_Q6C203 [cytoplasm] -> (R)-3-hydroxyicosanoyl-CoA [peroxisome]
   Genes: YALI0F11935g

50. acyl-CoA oxidase (icosanoyl-CoA)
   icosanoyl-CoA + oxygen -> trans-icos-2-enoyl-CoA + hydrogen peroxide  (peroxisome)
   Genes: YALI0D27654g

51. acyl-CoA oxidase (icosanoyl-CoA)
   icosanoyl-CoA [peroxisome] + oxygen [peroxisome] + 2.40291 prot_F2Z630 [cytoplasm] -> trans-icos-2-enoyl-CoA [peroxisome] + hydrogen peroxide [peroxisome]
   Genes: YALI0C23859g

52. 2-enoyl-CoA hydratase (3-hydroxydocosanoyl-CoA)
   trans-docos-2-enoyl-CoA [peroxisome] + H2O [peroxisome] + 6.48121 prot_Q6C203 [cytoplasm] -> (R)-3-hydroxydocosanoyl-CoA [peroxisome]
   Genes: YALI0F11935g

53. acyl-CoA oxidase (docosanoyl-CoA)
   docosanoyl-CoA + oxygen -> trans-docos-2-enoyl-CoA + hydrogen peroxide  (peroxisome)
   Genes: YALI0D27654g

54. acyl-CoA oxidase (docosanoyl-CoA)
   docosanoyl-CoA [peroxisome] + oxygen [peroxisome] + 2.42403 prot_F2Z630 [cytoplasm] -> trans-docos-2-enoyl-CoA [peroxisome] + hydrogen peroxide [peroxisome]
   Genes: YALI0C23859g

55. 2-enoyl-CoA hydratase (3-hydroxytetracosanoyl-CoA)
   trans-tetracos-2-enoyl-CoA [peroxisome] + H2O [peroxisome] + 0.0586375 prot_Q6C203 [cytoplasm] -> (R)-3-hydroxytetracosanoyl-CoA [peroxisome]
   Genes: YALI0F11935g

56. acyl-CoA oxidase (tetracosanoyl-CoA)
   tetracosanoyl-CoA + oxygen -> trans-tetracos-2-enoyl-CoA + hydrogen peroxide  (peroxisome)
   Genes: YALI0D27654g

57. acyl-CoA oxidase (tetracosanoyl-CoA)
   tetracosanoyl-CoA [peroxisome] + oxygen [peroxisome] + 2.45445 prot_F2Z630 [cytoplasm] -> trans-tetracos-2-enoyl-CoA [peroxisome] + hydrogen peroxide [peroxisome]
   Genes: YALI0C23859g

58. acetyl-CoA C-acyltransferase (cis-tetradec-7-enoyl-CoA)
   3-oxo-cis-hexadec-9-enoyl-CoA [peroxisome] + CoA [peroxisome] + 1.86259 prot_Q05493 [cytoplasm] -> cis-tetradec-7-enoyl-CoA [peroxisome] + acetyl-CoA [peroxisome]
   Genes: YALI0E18568g

59. acyl-CoA oxidase (cis-tetradec-7-enoyl-CoA)
   cis-tetradec-7-enoyl-CoA [peroxisome] + oxygen [peroxisome] + 2.54466 prot_O74935 [cytoplasm] -> trans-2,cis-7-tetradecadienoyl-CoA [peroxisome] + hydrogen peroxide [peroxisome]
   Genes: YALI0F10857g

60. 2-enoyl-CoA hydratase (3-hydroxy-cis-tetradec-7-enoyl-CoA)
   trans-2,cis-7-tetradecadienoyl-CoA [peroxisome] + H2O [peroxisome] + 0.375386 prot_F2Z6I5 [cytoplasm] -> (R)-3-hydroxy-cis-tetradec-7-enoyl-CoA [peroxisome]
   Genes: YALI0E15378g

61. 3-hydroxyacyl-CoA dehydrogenase (3-oxo-cis-tetradec-7-enoyl-CoA)
   NAD [peroxisome] + (R)-3-hydroxy-cis-tetradec-7-enoyl-CoA [peroxisome] + 0.375386 prot_F2Z6I5 [cytoplasm] -> H+_p+1 [peroxisome] + NADH [peroxisome] + 3-oxo-cis-tetradec-7-enoyl-CoA [peroxisome]
   Genes: YALI0E15378g

62. acetyl-CoA C-acyltransferase (cis-dodec-5-enoyl-CoA)
   3-oxo-cis-tetradec-7-enoyl-CoA [peroxisome] + CoA [peroxisome] + 1.86259 prot_Q05493 [cytoplasm] -> cis-dodec-5-enoyl-CoA [peroxisome] + acetyl-CoA [peroxisome]
   Genes: YALI0E18568g

63. acyl-CoA oxidase (cis-dodec-5-enoyl-CoA)
   cis-dodec-5-enoyl-CoA [peroxisome] + oxygen [peroxisome] + 2.54466 prot_O74935 [cytoplasm] -> trans-2,cis-5-dodecadienoyl-CoA [peroxisome] + hydrogen peroxide [peroxisome]
   Genes: YALI0F10857g

64. 2-enoyl-CoA hydratase (3-hydroxy-cis-dodec-5-enoyl-CoA)
   trans-2,cis-5-dodecadienoyl-CoA [peroxisome] + H2O [peroxisome] + 0.375386 prot_F2Z6I5 [cytoplasm] -> (R)-3-hydroxy-cis-dodec-5-enoyl-CoA [peroxisome]
   Genes: YALI0E15378g

65. 3-hydroxyacyl-CoA dehydrogenase (3-oxo-cis-dodec-5-enoyl-CoA)
   NAD [peroxisome] + (R)-3-hydroxy-cis-dodec-5-enoyl-CoA [peroxisome] + 0.375386 prot_F2Z6I5 [cytoplasm] -> H+_p+1 [peroxisome] + NADH [peroxisome] + 3-oxo-cis-dodec-5-enoyl-CoA [peroxisome]
   Genes: YALI0E15378g

66. acetyl-CoA C-acyltransferase (cis-dec-3-enoyl-CoA)
   3-oxo-cis-dodec-5-enoyl-CoA [peroxisome] + CoA [peroxisome] + 1.86259 prot_Q05493 [cytoplasm] -> cis-dec-3-enoyl-CoA [peroxisome] + acetyl-CoA [peroxisome]
   Genes: YALI0E18568g

67. delta3,delta2-enoyl-CoA isomerase (cis-dec-3-enoyl-CoA)
   cis-dec-3-enoyl-CoA [peroxisome] + 0.00182455 prot_Q6CF43 [cytoplasm] -> trans-dec-2-enoyl-CoA [peroxisome]
   Genes: YALI0B10406g

68. delta3,delta2-enoyl-CoA isomerase (trans-2,cis-5-dodecadienoyl-CoA)
   trans-2,cis-5-dodecadienoyl-CoA [peroxisome] + 0.00182455 prot_Q6CF43 [cytoplasm] -> trans-3,cis-5-dodecadienoyl-CoA [peroxisome]
   Genes: YALI0B10406g

69. delta(3,5)-delta(2,4)-dienoyl-CoA isomerase (trans-3,cis-5-dodecadienoyl-CoA)
   trans-3,cis-5-dodecadienoyl-CoA [peroxisome] + 0.00182455 prot_Q6CF43 [cytoplasm] -> trans-2,trans-4-dodecadienoyl-CoA [peroxisome]
   Genes: YALI0B10406g

70. acyl-CoA oxidase (cis-dodec-5-enoyl-CoA)
   cis-dodec-5-enoyl-CoA + oxygen -> trans-2,cis-5-dodecadienoyl-CoA + hydrogen peroxide  (peroxisome)
   Genes: YALI0D27654g

71. acyl-CoA oxidase (cis-dodec-5-enoyl-CoA)
   cis-dodec-5-enoyl-CoA [peroxisome] + oxygen [peroxisome] + 2.53363 prot_F2Z630 [cytoplasm] -> trans-2,cis-5-dodecadienoyl-CoA [peroxisome] + hydrogen peroxide [peroxisome]
   Genes: YALI0C23859g

72. acyl-CoA oxidase (cis-tetradec-7-enoyl-CoA)
   cis-tetradec-7-enoyl-CoA + oxygen -> trans-2,cis-7-tetradecadienoyl-CoA + hydrogen peroxide  (peroxisome)
   Genes: YALI0D27654g

73. acyl-CoA oxidase (cis-tetradec-7-enoyl-CoA)
   cis-tetradec-7-enoyl-CoA [peroxisome] + oxygen [peroxisome] + 2.53363 prot_F2Z630 [cytoplasm] -> trans-2,cis-7-tetradecadienoyl-CoA [peroxisome] + hydrogen peroxide [peroxisome]
   Genes: YALI0C23859g

74. acyl-CoA oxidase (palmitoleoyl-CoA)
   palmitoleoyl-CoA + oxygen -> trans-2,cis-9-hexadecadienoyl-CoA + hydrogen peroxide  (peroxisome)
   Genes: YALI0D27654g

75. acyl-CoA oxidase (palmitoleoyl-CoA)
   palmitoleoyl-CoA [peroxisome] + oxygen [peroxisome] + 2.37085 prot_F2Z630 [cytoplasm] -> trans-2,cis-9-hexadecadienoyl-CoA [peroxisome] + hydrogen peroxide [peroxisome]
   Genes: YALI0C23859g

76. fatty-acid--CoA ligase (octadecanoate), peroxisome
   CoA [peroxisome] + ATP [peroxisome] + stearate [peroxisome] + 28.6162 prot_Q6C5Q8 [cytoplasm] -> stearoyl-CoA [peroxisome] + AMP [peroxisome] + diphosphate [peroxisome]
   Genes: YALI0E16016g

77. fatty-acid--CoA ligase (octadecenoate), peroxisome
   oleate [peroxisome] + CoA [peroxisome] + ATP [peroxisome] + 26.5543 prot_Q6C5Q8 [cytoplasm] -> oleoyl-CoA [peroxisome] + AMP [peroxisome] + diphosphate [peroxisome]
   Genes: YALI0E16016g

78. acyl-CoA oxidase (oleoyl-CoA)
   oleoyl-CoA [peroxisome] + oxygen [peroxisome] + 2.36514 prot_O74935 [cytoplasm] -> trans-2,cis-9-octadecadienoyl-CoA [peroxisome] + hydrogen peroxide [peroxisome]
   Genes: YALI0F10857g

79. 2-enoyl-CoA hydratase (3-hydroxy-cis-octadec-9-enoyl-CoA)
   trans-2,cis-9-octadecadienoyl-CoA [peroxisome] + H2O [peroxisome] + 0.375386 prot_F2Z6I5 [cytoplasm] -> (R)-3-hydroxy-cis-octadec-9-enoyl-CoA [peroxisome]
   Genes: YALI0E15378g

80. 3-hydroxyacyl-CoA dehydrogenase (3-oxo-cis-octadec-9-enoyl-CoA)
   NAD [peroxisome] + (R)-3-hydroxy-cis-octadec-9-enoyl-CoA [peroxisome] + 0.375386 prot_F2Z6I5 [cytoplasm] -> H+_p+1 [peroxisome] + NADH [peroxisome] + 3-oxo-cis-octadec-9-enoyl-CoA [peroxisome]
   Genes: YALI0E15378g

81. acetyl-CoA C-acyltransferase (cis-hexadec-7-enoyl-CoA)
   3-oxo-cis-octadec-9-enoyl-CoA [peroxisome] + CoA [peroxisome] + 1.86259 prot_Q05493 [cytoplasm] -> cis-hexadec-7-enoyl-CoA [peroxisome] + acetyl-CoA [peroxisome]
   Genes: YALI0E18568g

82. acyl-CoA oxidase (cis-hexadec-7-enoyl-CoA)
   cis-hexadec-7-enoyl-CoA [peroxisome] + oxygen [peroxisome] + 2.88902 prot_O74935 [cytoplasm] -> trans-2,cis-7-hexadecadienoyl-CoA [peroxisome] + hydrogen peroxide [peroxisome]
   Genes: YALI0F10857g

83. 2-enoyl-CoA hydratase (3-hydroxy-cis-hexadec-7-enoyl-CoA)
   trans-2,cis-7-hexadecadienoyl-CoA [peroxisome] + H2O [peroxisome] + 0.375386 prot_F2Z6I5 [cytoplasm] -> (R)-3-hydroxy-cis-hexadec-7-enoyl-CoA [peroxisome]
   Genes: YALI0E15378g

84. 3-hydroxyacyl-CoA dehydrogenase (3-oxo-cis-hexadec-7-enoyl-CoA)
   NAD [peroxisome] + (R)-3-hydroxy-cis-hexadec-7-enoyl-CoA [peroxisome] + 0.375386 prot_F2Z6I5 [cytoplasm] -> H+_p+1 [peroxisome] + NADH [peroxisome] + 3-oxo-cis-hexadec-7-enoyl-CoA [peroxisome]
   Genes: YALI0E15378g

85. acetyl-CoA C-acyltransferase (cis-tetradec-5-enoyl-CoA)
   3-oxo-cis-hexadec-7-enoyl-CoA [peroxisome] + CoA [peroxisome] + 1.86259 prot_Q05493 [cytoplasm] -> cis-tetradec-5-enoyl-CoA [peroxisome] + acetyl-CoA [peroxisome]
   Genes: YALI0E18568g

86. acyl-CoA oxidase (cis-tetradec-5-enoyl-CoA)
   cis-tetradec-5-enoyl-CoA [peroxisome] + oxygen [peroxisome] + 2.28537 prot_O74935 [cytoplasm] -> trans-2,cis-5-tetradecadienoyl-CoA [peroxisome] + hydrogen peroxide [peroxisome]
   Genes: YALI0F10857g

87. 2-enoyl-CoA hydratase (3-hydroxy-cis-tetradec-5-enoyl-CoA)
   trans-2,cis-5-tetradecadienoyl-CoA [peroxisome] + H2O [peroxisome] + 0.375386 prot_F2Z6I5 [cytoplasm] -> (R)-3-hydroxy-cis-tetradec-5-enoyl-CoA [peroxisome]
   Genes: YALI0E15378g

88. 3-hydroxyacyl-CoA dehydrogenase (3-oxo-cis-tetradec-5-enoyl-CoA)
   NAD [peroxisome] + (R)-3-hydroxy-cis-tetradec-5-enoyl-CoA [peroxisome] + 0.375386 prot_F2Z6I5 [cytoplasm] -> H+_p+1 [peroxisome] + NADH [peroxisome] + 3-oxo-cis-tetradec-5-enoyl-CoA [peroxisome]
   Genes: YALI0E15378g

89. acetyl-CoA C-acyltransferase (cis-dodec-3-enoyl-CoA)
   3-oxo-cis-tetradec-5-enoyl-CoA [peroxisome] + CoA [peroxisome] + 1.86259 prot_Q05493 [cytoplasm] -> cis-dodec-3-enoyl-CoA [peroxisome] + acetyl-CoA [peroxisome]
   Genes: YALI0E18568g

90. delta3,delta2-enoyl-CoA isomerase (cis-dodec-3-enoyl-CoA)
   cis-dodec-3-enoyl-CoA [peroxisome] + 0.881071 prot_Q6CF43 [cytoplasm] -> trans-dodec-2-enoyl-CoA [peroxisome]
   Genes: YALI0B10406g

91. delta3,delta2-enoyl-CoA isomerase (trans-2,cis-5-tetradecadienoyl-CoA)
   trans-2,cis-5-tetradecadienoyl-CoA [peroxisome] + 0.00182455 prot_Q6CF43 [cytoplasm] -> trans-3,cis-5-tetradecadienoyl-CoA [peroxisome]
   Genes: YALI0B10406g

92. delta(3,5)-delta(2,4)-dienoyl-CoA isomerase (trans-3,cis-5-tetradecadienoyl-CoA)
   trans-3,cis-5-tetradecadienoyl-CoA [peroxisome] + 0.00182455 prot_Q6CF43 [cytoplasm] -> trans-2,trans-4-tetradecadienoyl-CoA [peroxisome]
   Genes: YALI0B10406g

93. acyl-CoA oxidase (cis-tetradec-5-enoyl-CoA)
   cis-tetradec-5-enoyl-CoA + oxygen -> trans-2,cis-5-tetradecadienoyl-CoA + hydrogen peroxide  (peroxisome)
   Genes: YALI0D27654g

94. acyl-CoA oxidase (cis-tetradec-5-enoyl-CoA)
   cis-tetradec-5-enoyl-CoA [peroxisome] + oxygen [peroxisome] + 2.34025 prot_F2Z630 [cytoplasm] -> trans-2,cis-5-tetradecadienoyl-CoA [peroxisome] + hydrogen peroxide [peroxisome]
   Genes: YALI0C23859g

95. acyl-CoA oxidase (cis-hexadec-7-enoyl-CoA)
   cis-hexadec-7-enoyl-CoA + oxygen -> trans-2,cis-7-hexadecadienoyl-CoA + hydrogen peroxide  (peroxisome)
   Genes: YALI0D27654g

96. acyl-CoA oxidase (cis-hexadec-7-enoyl-CoA)
   cis-hexadec-7-enoyl-CoA [peroxisome] + oxygen [peroxisome] + 2.90487 prot_F2Z630 [cytoplasm] -> trans-2,cis-7-hexadecadienoyl-CoA [peroxisome] + hydrogen peroxide [peroxisome]
   Genes: YALI0C23859g

97. acyl-CoA oxidase (oleoyl-CoA)
   oleoyl-CoA + oxygen -> trans-2,cis-9-octadecadienoyl-CoA + hydrogen peroxide  (peroxisome)
   Genes: YALI0D27654g

98. acyl-CoA oxidase (oleoyl-CoA)
   oleoyl-CoA [peroxisome] + oxygen [peroxisome] + 2.39529 prot_F2Z630 [cytoplasm] -> trans-2,cis-9-octadecadienoyl-CoA [peroxisome] + hydrogen peroxide [peroxisome]
   Genes: YALI0C23859g

99. fatty-acid--CoA ligase (arachidate), cell envelope
   CoA [cell envelope] + arachidate [cell envelope] + ATP [cell envelope] + 0.824184 prot_Q6C8Q3 [cytoplasm] -> AMP [cell envelope] + diphosphate [cell envelope] + icosanoyl-CoA [cell envelope]
   Genes: YALI0D17864g

100. fatty-acid--CoA ligase (behenate), cell envelope
   CoA [cell envelope] + behenate [cell envelope] + ATP [cell envelope] + 0.824184 prot_Q6C8Q3 [cytoplasm] -> AMP [cell envelope] + diphosphate [cell envelope] + docosanoyl-CoA [cell envelope]
   Genes: YALI0D17864g

101. fatty-acid--CoA ligase (lignoceric acid), cell envelope
   CoA [cell envelope] + lignoceric acid [cell envelope] + ATP [cell envelope] + 0.824184 prot_Q6C8Q3 [cytoplasm] -> AMP [cell envelope] + diphosphate [cell envelope] + tetracosanoyl-CoA [cell envelope]
   Genes: YALI0D17864g

102. fatty-acid--CoA ligase (cerotic acid), cell envelope
   CoA [cell envelope] + cerotic acid [cell envelope] + ATP [cell envelope] + 0.824184 prot_Q6C8Q3 [cytoplasm] -> AMP [cell envelope] + diphosphate [cell envelope] + hexacosanoyl-CoA [cell envelope]
   Genes: YALI0D17864g

103. fatty-acid--CoA ligase (behenate), ER membrane
   ATP [endoplasmic reticulum membrane] + behenate [endoplasmic reticulum membrane] + CoA [endoplasmic reticulum membrane] + 0.824184 prot_Q6C8Q3 [cytoplasm] -> docosanoyl-CoA [endoplasmic reticulum membrane] + AMP [endoplasmic reticulum membrane] + diphosphate [endoplasmic reticulum membrane]
   Genes: YALI0D17864g

104. fatty-acid--CoA ligase (lignoceric acid), ER membrane
   ATP [endoplasmic reticulum membrane] + lignoceric acid [endoplasmic reticulum membrane] + CoA [endoplasmic reticulum membrane] + 0.824184 prot_Q6C8Q3 [cytoplasm] -> tetracosanoyl-CoA [endoplasmic reticulum membrane] + AMP [endoplasmic reticulum membrane] + diphosphate [endoplasmic reticulum membrane]
   Genes: YALI0D17864g

105. fatty-acid--CoA ligase (cerotic acid), ER membrane
   ATP [endoplasmic reticulum membrane] + cerotic acid [endoplasmic reticulum membrane] + CoA [endoplasmic reticulum membrane] + 0.824184 prot_Q6C8Q3 [cytoplasm] -> hexacosanoyl-CoA [endoplasmic reticulum membrane] + AMP [endoplasmic reticulum membrane] + diphosphate [endoplasmic reticulum membrane]
   Genes: YALI0D17864g

106. fatty-acid--CoA ligase (behenate), lipid particle
   ATP [lipid particle] + behenate [lipid particle] + CoA [lipid particle] + 0.824184 prot_Q6C8Q3 [cytoplasm] -> AMP [lipid particle] + docosanoyl-CoA [lipid particle] + diphosphate [lipid particle]
   Genes: YALI0D17864g

107. fatty-acid--CoA ligase (lignoceric acid), lipid particle
   ATP [lipid particle] + lignoceric acid [lipid particle] + CoA [lipid particle] + 0.824184 prot_Q6C8Q3 [cytoplasm] -> AMP [lipid particle] + tetracosanoyl-CoA [lipid particle] + diphosphate [lipid particle]
   Genes: YALI0D17864g

108. fatty-acid--CoA ligase (cerotic acid), lipid particle
   ATP [lipid particle] + cerotic acid [lipid particle] + CoA [lipid particle] + 0.824184 prot_Q6C8Q3 [cytoplasm] -> AMP [lipid particle] + hexacosanoyl-CoA [lipid particle] + diphosphate [lipid particle]
   Genes: YALI0D17864g

109. acyl-CoA oxidase (octanoyl-CoA)
   octanoyl-CoA [peroxisome] + oxygen [peroxisome] + 1.12581 prot_O74936 [cytoplasm] -> trans-oct-2-enoyl-CoA [peroxisome] + hydrogen peroxide [peroxisome]
   Genes: YALI0D24750g

110. 2-enoyl-CoA hydratase (3-hydroxyoctanoyl-CoA)
   trans-oct-2-enoyl-CoA [peroxisome] + H2O [peroxisome] + 1.93678 prot_F2Z6I5 [cytoplasm] -> (R)-3-hydroxyoctanoyl-CoA [peroxisome]
   Genes: YALI0E15378g

111. 3-hydroxyacyl-CoA dehydrogenase (3-oxooctanoyl-CoA)
   NAD [peroxisome] + (R)-3-hydroxyoctanoyl-CoA [peroxisome] + 2.12462 prot_F2Z6I5 [cytoplasm] -> H+_p+1 [peroxisome] + NADH [peroxisome] + 3-oxooctanoyl-CoA [peroxisome]
   Genes: YALI0E15378g

112. acetyl-CoA C-acyltransferase (hexanoyl-CoA)
   3-oxooctanoyl-CoA [peroxisome] + CoA [peroxisome] + 1.86259 prot_Q05493 [cytoplasm] -> hexanoyl-CoA [peroxisome] + acetyl-CoA [peroxisome]
   Genes: YALI0E18568g

113. acyl-CoA oxidase (hexanoyl-CoA)
   hexanoyl-CoA [peroxisome] + oxygen [peroxisome] + 1.07851 prot_O74936 [cytoplasm] -> trans-hex-2-enoyl-CoA [peroxisome] + hydrogen peroxide [peroxisome]
   Genes: YALI0D24750g

114. 2-enoyl-CoA hydratase (3-hydroxyhexanoyl-CoA)
   trans-hex-2-enoyl-CoA [peroxisome] + H2O [peroxisome] + 1.88448 prot_F2Z6I5 [cytoplasm] -> (R)-3-hydroxyhexanoyl-CoA [peroxisome]
   Genes: YALI0E15378g

115. 3-hydroxyacyl-CoA dehydrogenase (3-oxohexanoyl-CoA)
   NAD [peroxisome] + (R)-3-hydroxyhexanoyl-CoA [peroxisome] + 2.76748 prot_F2Z6I5 [cytoplasm] -> H+_p+1 [peroxisome] + NADH [peroxisome] + 3-oxohexanoyl-CoA [peroxisome]
   Genes: YALI0E15378g

116. acetyl-CoA C-acyltransferase (butanoyl-CoA)
   3-oxohexanoyl-CoA [peroxisome] + CoA [peroxisome] + 1.86259 prot_Q05493 [cytoplasm] -> butanoyl-CoA [peroxisome] + acetyl-CoA [peroxisome]
   Genes: YALI0E18568g

117. acyl-CoA oxidase (butanoyl-CoA)
   butanoyl-CoA [peroxisome] + oxygen [peroxisome] + 1.03391 prot_O74936 [cytoplasm] -> trans-but-2-enoyl-CoA [peroxisome] + hydrogen peroxide [peroxisome]
   Genes: YALI0D24750g

118. 2-enoyl-CoA hydratase (3-hydroxybutanoyl-CoA)
   trans-but-2-enoyl-CoA [peroxisome] + H2O [peroxisome] + 1.53565 prot_F2Z6I5 [cytoplasm] -> (R)-3-hydroxybutanoyl-CoA [peroxisome]
   Genes: YALI0E15378g

119. 3-hydroxyacyl-CoA dehydrogenase (3-oxobutanoyl-CoA)
   NAD [peroxisome] + (R)-3-hydroxybutanoyl-CoA [peroxisome] + 2.11097 prot_F2Z6I5 [cytoplasm] -> H+_p+1 [peroxisome] + NADH [peroxisome] + acetoacetyl-CoA [peroxisome]
   Genes: YALI0E15378g

120. acetyl-CoA C-acyltransferase (acetyl-CoA)
   acetoacetyl-CoA [peroxisome] + CoA [peroxisome] + 0.808164 prot_Q05493 [cytoplasm] -> 2 acetyl-CoA [peroxisome]
   Genes: YALI0E18568g

121. acyl-CoA oxidase (butanoyl-CoA)
   butanoyl-CoA + oxygen -> trans-but-2-enoyl-CoA + hydrogen peroxide  (peroxisome)
   Genes: YALI0D27654g

122. acyl-CoA oxidase (butanoyl-CoA)
   butanoyl-CoA [peroxisome] + oxygen [peroxisome] + 2.17278 prot_F2Z630 [cytoplasm] -> trans-but-2-enoyl-CoA [peroxisome] + hydrogen peroxide [peroxisome]
   Genes: YALI0C23859g

123. acyl-CoA oxidase (hexanoyl-CoA)
   hexanoyl-CoA + oxygen -> trans-hex-2-enoyl-CoA + hydrogen peroxide  (peroxisome)
   Genes: YALI0D27654g

124. acyl-CoA oxidase (hexanoyl-CoA)
   hexanoyl-CoA [peroxisome] + oxygen [peroxisome] + 2.19518 prot_F2Z630 [cytoplasm] -> trans-hex-2-enoyl-CoA [peroxisome] + hydrogen peroxide [peroxisome]
   Genes: YALI0C23859g

125. acyl-CoA oxidase (octanoyl-CoA)
   octanoyl-CoA + oxygen -> trans-oct-2-enoyl-CoA + hydrogen peroxide  (peroxisome)
   Genes: YALI0D27654g

126. acyl-CoA oxidase (octanoyl-CoA)
   octanoyl-CoA [peroxisome] + oxygen [peroxisome] + 2.23341 prot_F2Z630 [cytoplasm] -> trans-oct-2-enoyl-CoA [peroxisome] + hydrogen peroxide [peroxisome]
   Genes: YALI0C23859g

127. glutaryl-CoA dehydrogenase
   glutaryl-CoA [mitochondrion] + FAD [mitochondrion] + 0.954209 prot_Q6C0L1 [cytoplasm] -> crotonoyl-CoA [mitochondrion] + CO2 [mitochondrion] + FADH2 [mitochondrion]
   Genes: YALI0F23749g

Genes: YALI0E18568g, YALI0D24750g, YALI0B15059g, YALI0B19382g, YALI0D17864g, YALI0E16016g, YALI0D27654g, YALI0C23859g, YALI0F10857g, YALI0E15378g, YALI0F11935g, YALI0B10406g, YALI0C03003g, YALI0D01694g, YALI0E14322g, YALI0F23749g